Riboflavin metabolism in Kytococcus sedentarius DSM 20547
Subsystem of KBase model GCF_000023925.1, a genome-scale metabolic model of Kytococcus sedentarius DSM 20547. It holds 9 reactions and 5 genes.
The model file names no subsystems; reactions are grouped by the subsystem or pathway that their identifiers have in BiGG, VMH, KEGG or MetaCyc, so a group may be only a fragment of its pathway.

1. D-ribulose 5-phosphate formate-lyase (L-3,4-dihydroxybutan-2-one 4-phosphate-forming) (rxn05040_c0), EC 4.1.99.12
   D-Ribulose5-phosphate => Formate + H+ + 3-4-dihydroxy-2-butanone4-phosphate  (cytosol)
   Genes: KSED_RS00755
   KEGG R07281

2. 5-amino-6-(D-ribitylamino)uracil butanedionetransferase (rxn03080_c0), EC 2.5.1.78
   4--1-D-Ribitylamino-5-aminouracil + 3-4-dihydroxy-2-butanone4-phosphate <=> 2 H2O + Phosphate + H+ + 6-7-Dimethyl-8--1-D-ribityllumazine  (cytosol)
   Genes: KSED_RS00760
   KEGG R04457

3. 6,7-Dimethyl-8-(1-D-ribityl)lumazine:6,7-dimethyl-8-(1-D-ribityl)lumazine 2,3-butanediyltransferase (rxn00048_c0), EC 2.5.1.9
   H+ + 2 6-7-Dimethyl-8--1-D-ribityllumazine => Riboflavin + 4--1-D-Ribitylamino-5-aminouracil  (cytosol)
   Genes: KSED_RS00750
   KEGG R00066

4. ATP:riboflavin 5'-phosphotransferase (rxn00392_c0), EC 2.7.1.26
   ATP + Riboflavin <=> ADP + FMN + H+  (cytosol)
   Genes: KSED_RS05620
   KEGG R00549

5. ATP:FMN adenylyltransferase (rxn00122_c0), EC 2.7.7.2
   ATP + FMN => PPi + FAD  (cytosol)
   Genes: KSED_RS05620
   KEGG R00161

6. GTP 7,8-8,9-dihydrolase (diphosphate-forming) (rxn00300_c0), EC 3.5.4.25
   3 H2O + GTP => PPi + Formate + 3 H+ + 2,5-Diamino-6-(5'-phosphoribosylamino)-4-pyrimidineone  (cytosol)
   Genes: KSED_RS00755
   KEGG R00425

7. 2,5-Diamino-6-hydroxy-4-(5-phosphoribosylamino)-pyrimidine 2-aminohydrolase (rxn02475_c0), EC 3.5.4.26
   H2O + H+ + 2,5-Diamino-6-(5'-phosphoribosylamino)-4-pyrimidineone => NH3 + 5-Amino-6--5-phosphoribosylaminouracil  (cytosol)
   Genes: KSED_RS13260
   KEGG R03459

8. 5-amino-6-(5-phosphoribitylamino)uracil:NADP+ 1'-oxidoreductase (rxn02474_c0), EC 1.1.1.193
   NADP + 5-Amino-6--5-phosphoribitylaminouracil <=> NADPH + H+ + 5-Amino-6--5-phosphoribosylaminouracil  (cytosol)
   Genes: KSED_RS13260
   KEGG R03458

9. pyrimidine phosphatase (rxn05039_c0), EC 3.1.3.-, 3.1.3.104
   H2O + 5-Amino-6--5-phosphoribitylaminouracil => Phosphate + 4--1-D-Ribitylamino-5-aminouracil  (cytosol)
   KEGG R07280

Genes: KSED_RS00755, KSED_RS05620, KSED_RS00760, KSED_RS00750, KSED_RS13260